Pyrimidine metabolism in Olsenella uli DSM 7084
Subsystem of Olsenella_uli_DSM_7084_SEED_model (Waschina/gapseqEval), a genome-scale metabolic model of Olsenella uli DSM 7084. It holds 30 reactions and 31 genes.
The model file names no subsystems; reactions are grouped by the subsystem or pathway that their identifiers have in BiGG, VMH, KEGG or MetaCyc, so a group may be only a fragment of its pathway.

1. ATP:CMP phosphotransferase (rxn00364_c0), EC 2.7.4.14, 2.7.4.25
   ATP + CMP + H+ <-> ADP + CDP  (cytosol_0)
   Genes: fig|633147.4.peg.925

2. ATP dCMP phosphotransferase (rxn01219_c0), EC 2.7.4.14, 2.7.4.25
   ATP + H+ + dCMP <-> ADP + dCDP  (cytosol_0)
   Genes: fig|633147.4.peg.925

3. dCMP aminohydrolase (rxn01217_c0), EC 3.5.4.12
   H2O + H+ + dCMP -> NH3 + dUMP  (cytosol_0)
   Genes: fig|633147.4.peg.1199

4. ATP:deoxyuridine 5'-phosphotransferase (rxn01518_c0), EC 2.7.1.21
   ATP + Deoxyuridine <-> ADP + H+ + dUMP  (cytosol_0)
   Genes: fig|633147.4.peg.1250

5. dCTP aminohydrolase (dUMP-forming) (rxn05059_c0), EC 3.5.4.30
   2 H2O + dCTP <-> PPi + NH3 + H+ + dUMP  (cytosol_0)
   Genes: fig|633147.4.peg.196

6. ATP dUMP phosphotransferase (rxn01517_c0), EC 2.7.4.4, 2.7.4.9
   ATP + H+ + dUMP <-> ADP + dUDP  (cytosol_0)
   Genes: fig|633147.4.peg.905 or fig|633147.4.peg.995

7. 5,10-Methylenetetrahydrofolate:dUMP C-methyltransferase (rxn01520_c0), EC 2.1.1.45
   5-10-Methylenetetrahydrofolate + dUMP -> dTMP + Dihydrofolate  (cytosol_0)
   Genes: fig|633147.4.peg.814

8. ATP:thymidine 5'-phosphotransferase (rxn01143_c0), EC 2.7.1.21
   ATP + Thymidine <-> ADP + H+ + dTMP  (cytosol_0)
   Genes: fig|633147.4.peg.1250

9. ATP:dTMP phosphotransferase (rxn01513_c0), EC 2.7.4.12, 2.7.4.13, 2.7.4.9
   ATP + H+ + dTMP <-> ADP + dTDP  (cytosol_0)
   Genes: fig|633147.4.peg.1457

10. (S)-Dihydroorotate amidohydrolase (rxn01465_c0), EC 3.5.2.3
   H2O + S-Dihydroorotate <-> H+ + N-Carbamoyl-L-aspartate  (cytosol_0)
   Genes: fig|633147.4.peg.1000

11. ITP:cytidine 5'-phosphotransferase (rxn00707_c0), EC 2.7.1.48
   ITP + Cytidine <-> CMP + H+ + IDP  (cytosol_0)
   Genes: fig|633147.4.peg.925

12. hydrogen carbonate L glutamine amido ligase ADP forming carbamate phosphorylating (rxn00414_c0), EC 6.3.5.5
   H2O + 2 ATP + L-Glutamine + H2CO3 -> 2 ADP + Phosphate + L-Glutamate + 2 H+ + Carbamoylphosphate  (cytosol_0)
   Genes: fig|633147.4.peg.791 and fig|633147.4.peg.790

13. Carbamoyl-phosphate:L-aspartate carbamoyltransferase (rxn01018_c0), EC 2.1.3.2
   L-Aspartate + Carbamoylphosphate -> Phosphate + H+ + N-Carbamoyl-L-aspartate  (cytosol_0)
   Genes: fig|633147.4.peg.1002 or fig|633147.4.peg.1764

14. Deoxycytidine aminohydrolase (rxn01800_c0), EC 3.5.4.14, 3.5.4.5
   H2O + H+ + Deoxycytidine -> NH3 + Deoxyuridine  (cytosol_0)
   Genes: fig|633147.4.peg.196 or fig|633147.4.peg.803

15. deoxyuridine:orthophosphate 2-deoxy-D-ribosyltransferase (rxn01799_c0), EC 2.4.2.1, 2.4.2.23, 2.4.2.3
   Phosphate + Deoxyuridine <-> Uracil + deoxyribose-1-phosphate  (cytosol_0)
   Genes: (fig|633147.4.peg.1433 or fig|633147.4.peg.190 or fig|633147.4.peg.1470) or fig|633147.4.peg.197

16. UMP diphosphate phospho alpha D ribosyltransferase (rxn00711_c0), EC 2.4.2.9
   Uracil + PRPP -> PPi + H+ + UMP  (cytosol_0)
   Genes: fig|633147.4.peg.1003 and fig|633147.4.peg.120

17. ATP UMP phosphotransferase (rxn00119_c0), EC 2.7.4.14, 2.7.4.22, 2.7.4.4
   ATP + H+ + UMP <-> ADP + UDP  (cytosol_0)
   Genes: fig|633147.4.peg.905 or fig|633147.4.peg.1607 or fig|633147.4.peg.995

18. UTP:uridine 5'-phosphotransferase (rxn00712_c0), EC 2.7.1.48
   UDP + H+ + UMP -> UTP + Uridine  (cytosol_0)
   Genes: unknown gene

19. UTP L glutamine amido ligase ADP forming (rxn00412_c0), EC 6.3.4.2
   H2O + ATP + L-Glutamine + UTP -> ADP + Phosphate + L-Glutamate + CTP + 2 H+  (cytosol_0)
   Genes: fig|633147.4.peg.1119 or fig|633147.4.peg.1786

20. 2 Deoxyuridine 5 triphosphate oxydized thioredoxin 2 oxidoreductase (rxn05235_c0), EC 1.17.4.2
   CTP + trdrd <-> H2O + dCTP + trdox  (cytosol_0)
   Genes: fig|633147.4.peg.1511

21. NADPH oxidized thioredoxin oxidoreductase (rxn05289_c0), EC 1.6.4.5, 1.8.1.9
   NADPH + H+ + trdox <-> NADP + trdrd  (cytosol_0)
   Genes: fig|633147.4.peg.954

22. 2 Deoxyuridine 5 triphosphate oxydized thioredoxin 2 oxidoreductase (rxn05236_c0), EC 1.17.4.2
   UTP + trdrd -> H2O + dUTP + trdox  (cytosol_0)
   Genes: fig|633147.4.peg.1511

23. dUTP nucleotidohydrolase (rxn01519_c0), EC 3.6.1.19, 3.6.1.23
   H2O + dUTP -> PPi + 2 H+ + dUMP  (cytosol_0)
   Genes: fig|633147.4.peg.956 or fig|633147.4.peg.1505

24. UTP:ammonia ligase(ADP-forming) (rxn00410_c0), EC 6.3.4.2
   ATP + NH3 + UTP <-> ADP + Phosphate + CTP + 2 H+  (cytosol_0)
   Genes: fig|633147.4.peg.1119 or fig|633147.4.peg.1786

25. Uridine phosphate alpha D ribosyltransferase (rxn01366_c0), EC 2.4.2.2, 2.4.2.3
   Phosphate + Uridine <-> Uracil + Ribose 1-phosphate  (cytosol_0)
   Genes: fig|633147.4.peg.197 or fig|633147.4.peg.1256

26. Cytidine:orthophosphate alpha-D-ribosyltransferase (rxn01648_c0), EC 2.4.2.2
   Phosphate + Cytidine <-> Cytosine + Ribose 1-phosphate  (cytosol_0)
   Genes: fig|633147.4.peg.197

27. Cytidine aminohydrolase (rxn01368_c0), EC 3.5.4.5
   H2O + H+ + Cytidine -> NH3 + Uridine  (cytosol_0)
   Genes: fig|633147.4.peg.196 or fig|633147.4.peg.803

28. S dihydroorotate NAD plus oxidoreductase (rxn01361_c0), EC 1.3.1.14, 1.3.3.2
   NAD + S-Dihydroorotate -> H+ + NADH + Orotate  (cytosol_0)
   Genes: unknown gene

29. Orotidine 5 phosphate diphosphate phospho alpha D ribosyl transferase (rxn01362_c0), EC 2.4.2.10
   PRPP + Orotate -> PPi + H+ + Orotidylic acid  (cytosol_0)
   Genes: fig|633147.4.peg.1590 or fig|633147.4.peg.35

30. orotidine 5 phosphate carboxy lyase UMP forming (rxn00710_c0), EC 4.1.1.23
   H+ + Orotidylic acid -> CO2 + UMP  (cytosol_0)
   Genes: fig|633147.4.peg.997

Genes: fig|633147.4.peg.925, fig|633147.4.peg.1511, fig|633147.4.peg.997, fig|633147.4.peg.1199, fig|633147.4.peg.1590, fig|633147.4.peg.35, fig|633147.4.peg.1000, fig|633147.4.peg.1250, fig|633147.4.peg.1003, fig|633147.4.peg.120, fig|633147.4.peg.1119, fig|633147.4.peg.1786, fig|633147.4.peg.1002, fig|633147.4.peg.1764, fig|633147.4.peg.791, fig|633147.4.peg.790, fig|633147.4.peg.196, fig|633147.4.peg.197, fig|633147.4.peg.1256, fig|633147.4.peg.905, fig|633147.4.peg.995, fig|633147.4.peg.803, fig|633147.4.peg.1607, fig|633147.4.peg.1433, fig|633147.4.peg.190, fig|633147.4.peg.1470, fig|633147.4.peg.956, fig|633147.4.peg.1505, fig|633147.4.peg.1457, fig|633147.4.peg.954, fig|633147.4.peg.814